EMBL GEMs Leminorella grimontii ATCC 33999 DSM 5078: Threonine and Lysine Metabolism
Organism: Leminorella grimontii ATCC 33999 DSM 5078
14 reactions and 23 genes.
The model file names no subsystems; reactions are grouped by the subsystem or pathway that their identifiers have in BiGG, VMH, KEGG or MetaCyc, so a group may be only a fragment of its pathway.

1. Aspartate kinase (ASPK), EC 2.7.2.4
   L-Aspartate + ATP <=> 4-Phospho-L-aspartate + ADP  (cytosol)
   Genes: WP_027273650.1 or WP_027274760.1 or WP_027275769.1

2. Aspartate-semialdehyde dehydrogenase (ASAD), EC 1.2.1.11
   L-Aspartate 4-semialdehyde + NADP+ + Phosphate <=> 4-Phospho-L-aspartate + H+ + NADPH  (cytosol)
   Genes: WP_027273558.1 or WP_027276006.1

3. L-allo-threonine dehydrogenase (ATHRDHr), EC 1.1.1.381
   L-Allo-threonine + NADP+ <=> L-2-Amino-3-oxobutanoate + H+ + NADPH  (cytosol)
   Genes: WP_027273201.1

4. Homoserine dehydrogenase (NADPH) (HSDy), EC 1.1.1.3
   L-Homoserine + NADP+ <=> L-Aspartate 4-semialdehyde + H+ + NADPH  (cytosol)
   Genes: WP_027273650.1 or WP_027274760.1

5. Dihydrodipicolinate synthase (DHDPS)
   L-Aspartate 4-semialdehyde + Pyruvate => 2,3-Dihydrodipicolinate + H+ + 2 H2O  (cytosol)
   Genes: WP_027272832.1 or WP_027272910.1 or WP_027273377.1 or WP_027274003.1 or WP_027275119.1

6. Dihydrodipicolinate reductase (NADPH) (DHDPRy), EC 1.3.1.26
   2,3-Dihydrodipicolinate + H+ + NADPH => NADP+ + 2,3,4,5-Tetrahydrodipicolinate  (cytosol)
   Genes: WP_027274729.1

7. Tetrahydrodipicolinate succinylase (THDPS), EC 2.3.1.117
   H2O + Succinyl-CoA + 2,3,4,5-Tetrahydrodipicolinate => CoA + N-Succinyl-2-L-amino-6-oxoheptanedioate  (cytosol)
   Genes: WP_027274264.1

8. Succinyldiaminopimelate transaminase (SDPTA), EC 2.6.1.17
   2-Oxoglutarate + N-Succinyl-LL-2,6-diaminoheptanedioate <=> L-Glutamate + N-Succinyl-2-L-amino-6-oxoheptanedioate  (cytosol)
   Genes: WP_027273488.1

9. Homoserine kinase (HSK), EC 2.7.1.39
   ATP + L-Homoserine => ADP + H+ + O-Phospho-L-homoserine  (cytosol)
   Genes: WP_027274759.1

10. Threonine synthase (THRS), EC 4.2.3.1
   H2O + O-Phospho-L-homoserine => Phosphate + L-Threonine  (cytosol)
   Genes: WP_027274758.1 or WP_027276099.1

11. Phospho-L-threonine phosphatase (periplasmic) (PTHRpp), EC 3.1.3
   H2O + L-Threonine O-3-phosphate => Phosphate + L-Threonine  (periplasm)
   Genes: WP_027275204.1

12. Succinyl-diaminopimelate desuccinylase (SDPDS), EC 3.5.1.18
   H2O + N-Succinyl-LL-2,6-diaminoheptanedioate => LL-2,6-Diaminoheptanedioate + Succinate  (cytosol)
   Genes: WP_027273920.1 or WP_027273993.1 or WP_027275610.1

13. Diaminopimelate epimerase (DAPE), EC 5.1.1.7
   LL-2,6-Diaminoheptanedioate <=> Meso-2,6-Diaminoheptanedioate  (cytosol)
   Genes: WP_027275443.1

14. Diaminopimelate decarboxylase (DAPDC), EC 4.1.1.20
   Meso-2,6-Diaminoheptanedioate + H+ => CO2 + L-Lysine  (cytosol)
   Genes: WP_027275442.1

Genes: WP_027273558.1, WP_027276006.1, WP_027273650.1, WP_027274760.1, WP_027275769.1, WP_027273201.1, WP_027275442.1, WP_027275443.1, WP_027274729.1, WP_027272832.1, WP_027272910.1, WP_027273377.1, WP_027274003.1, WP_027275119.1, WP_027274759.1, WP_027275204.1, WP_027273920.1, WP_027273993.1, WP_027275610.1, WP_027273488.1, WP_027274264.1, WP_027274758.1, WP_027276099.1